Arginine and proline metabolism in Bacteroides sp. CAG:545
Subsystem of 1262742.0 (lanl/friendlyNets), a genome-scale metabolic model of Bacteroides sp. CAG:545. It holds 13 reactions and 9 genes.
The model file names no subsystems; reactions are grouped by the subsystem or pathway that their identifiers have in BiGG, VMH, KEGG or MetaCyc, so a group may be only a fragment of its pathway.

1. carbamoyl-phosphate:N2-succinyl-L-ornithine carbamoyltransferase (rxn14372_c0), EC 2.1.3.11
   Carbamoylphosphate + N2-Succinyl-L-ornithine + H+ → N-Succinyl-L-citrulline + Phosphate  (cytosol)
   Genes: CCZ44023.1

2. 4-Guanidinobutanamide amidohydrolase (rxn02275_c0), EC 3.5.1.4
   4-Guanidinobutanamide + H2O → 4-Guanidinobutanoate + NH3  (cytosol)
   Genes: CCZ45311.1

3. L-arginine carboxy-lyase (agmatine-forming) (rxn00405_c0), EC 4.1.1.19
   L-Arginine + H+ → Agmatine + CO2  (cytosol)
   Genes: CCZ43928.1

4. Agmatine iminohydrolase (rxn01029_c0), EC 3.5.3.12
   H2O + Agmatine → NH3 + N-Carbamoylputrescine  (cytosol)
   Genes: CCZ45312.1

5. N-Carbamoylputrescine amidohydrolase (rxn00853_c0), EC 3.5.1.53
   N-Carbamoylputrescine + H2O + 2 H+ → Putrescine + CO2 + NH3  (cytosol)
   Genes: CCZ45311.1

6. L-Arginine amidinohydrolase (rxn00394_c0), EC 3.5.3.1
   H2O + L-Arginine → Ornithine + Urea  (cytosol)
   Genes: CCZ44755.1

7. N2-Acetyl-L-ornithine amidohydrolase (rxn00469_c0), EC 3.5.1.14, 3.5.1.16
   N-Acetylornithine + H2O ⇌ Acetate + Ornithine  (cytosol)
   Genes: CCZ43408.1 or CCZ43879.1

8. N-acetyl-L-citrulline amidohydrolase (rxn15972_c0), EC 3.5.1.16
   N-Acetyl-L-citrulline + H2O ⇌ Acetate + Citrulline  (cytosol)
   Genes: CCZ43879.1 or CCZ43408.1

9. 4-Aminobutyraldehyde:NAD+ oxidoreductase (rxn01459_c0), EC 1.2.1.3
   4-Aminobutanal + H2O + NADP → GABA + NADPH + 2 H+  (cytosol)
   Genes: CCZ43530.1

10. 4-aminobutanal:NAD+ 1-oxidoreductase (rxn01851_c0), EC 1.2.1.-, 1.2.1.19, 1.2.1.3
   H2O + NAD + 4-Aminobutanal → NADH + 2 H+ + GABA  (cytosol)
   Genes: CCZ43530.1

11. N-acetyl-L-glutamate-5-semialdehyde:NADP+ 5-oxidoreductase (phosphrylating) (rxn02465_c0), EC 1.2.1.38
   n-acetylglutamyl-phosphate + NADPH + H+ → 2-Acetamido-5-oxopentanoate + NADP + Phosphate  (cytosol)
   Genes: CCZ44025.1

12. L-glutamate 5-semialdehyde dehydratase (spontaneous) (rxn02374_c0)
   L-Glutamate5-semialdehyde → 1-Pyrroline-5-carboxylate + H2O + H+  (cytosol)

13. L-Proline:NAD+ 5-oxidoreductase (rxn00929_c0), EC 1.5.1.2
   NADH + 2 H+ + 1-Pyrroline-5-carboxylate → NAD + L-Proline  (cytosol)

Genes: CCZ44023.1, CCZ45311.1, CCZ43928.1, CCZ44755.1, CCZ43408.1, CCZ43879.1, CCZ43530.1, CCZ44025.1, CCZ45312.1